Vitamin B2 metabolism in Leuconostoc citreum LBAE C11
Subsystem of AGORA2 Leuconostoc citreum LBAE C11, a genome-scale metabolic model of Leuconostoc citreum LBAE C11, version 2.01. It holds 10 reactions and 8 genes.
Reactions are grouped by the subsystem they have in other AGORA2 strains.

- D-ribulose 5-phosphate(2-) -> 3,4-dihydroxy-2-butanone 4-phosphate + Formate + H+ in the cytoplasm. 3,4-Dihydroxy-2-butanone-4-phosphate synthase (EC 4.1.99.12), encoded by LEUCOC11_RS06840 and LEUCOC11_RS06840.
- 4-(1-D-Ribitylamino)-5-aminouracil + 3,4-dihydroxy-2-butanone 4-phosphate -> 6,7-Dimethyl-8-(1-D-ribityl)lumazine + 2 H2O + phosphate in the cytoplasm. riboflavin synthase (EC 2.5.1.9), encoded by LEUCOC11_RS06835.
- 2 6,7-Dimethyl-8-(1-D-ribityl)lumazine -> 4-(1-D-Ribitylamino)-5-aminouracil + Riboflavin in the cytoplasm. riboflavin synthase (EC 2.5.1.9), encoded by LEUCOC11_RS06845.
- ATP + Riboflavin -> ADP + FMN + H+ in the cytoplasm. Riboflavin Kinase (EC 2.7.1.26), encoded by LEUCOC11_RS03245 and LEUCOC11_RS03245.
- ATP + FMN + H+ -> FAD + Diphosphate in the cytoplasm. FMN Adenylyltransferase (EC 2.7.7.2), encoded by LEUCOC11_RS03245 and LEUCOC11_RS03245.
- GTP + 3 H2O -> 2,5-Diamino-6-hydroxy-4-(5-phosphoribosylamino)-pyrimidine + Formate + 2 H+ + Diphosphate in the cytoplasm. GTP cyclohydrolase II (EC 3.5.4.25), encoded by LEUCOC11_RS06840.
- 2,5-Diamino-6-hydroxy-4-(5-phosphoribosylamino)-pyrimidine + H2O + H+ -> 5-Amino-6-(5-phosphoribosylamino)uracil + Ammonium in the cytoplasm. diaminohydroxyphosphoribosylaminopyrimidine deaminase (EC 3.5.4.26), encoded by LEUCOC11_RS06850 and LEUCOC11_RS06850.
- 5-Amino-6-(5-phosphoribosylamino)uracil + H+ + NADPH -> 5-Amino-6-(5-phosphoribitylamino)uracil + NADP+ in the cytoplasm. 5-amino-6-(5-phosphoribosylamino)uracil reductase (EC 1.1.1.193), encoded by LEUCOC11_RS06850.
- ATP + GTP -> AMP + Guanosine 3-diphosphate 5-triphosphate + H+ in the cytoplasm. GTP diphosphokinase (EC 2.7.6.5), encoded by LEUCOC11_RS03330 or LEUCOC11_RS07665.
- H2O + NMN -> phosphate + N-Ribosylnicotinamide in the cytoplasm. 5-Nucleotidase (dTMP) (EC 3.1.3.35, 3.1.3.5, 3.1.3.89), encoded by LEUCOC11_RS04800.

Genes: LEUCOC11_RS06850, LEUCOC11_RS06840, LEUCOC11_RS03245, LEUCOC11_RS03330, LEUCOC11_RS07665, LEUCOC11_RS04800, LEUCOC11_RS06835, LEUCOC11_RS06845